Cysteine and methionine metabolism in Lactiplantibacillus plantarum
Subsystem of Lactobacillus plantarum strain CIF17A2 (Tjmoutinho/Lactobacillus), a genome-scale metabolic model of Lactiplantibacillus plantarum. It holds 18 reactions and 18 genes.
The model file names no subsystems; reactions are grouped by the subsystem or pathway that their identifiers have in BiGG, VMH, KEGG or MetaCyc, so a group may be only a fragment of its pathway.

1. acetyl-CoA:L-serine O-acetyltransferase (rxn00423_c), EC 2.3.1.30
   Acetyl-CoA + L-Serine => CoA + O-Acetyl-L-serine  (cytosol)
   Genes: 1590_._341_._peg_._714

2. Methylthioadenosine methylthioribohydrolase (rxn01021_c), EC 3.2.2.16, 3.2.2.9
   H2O + 5-Methylthioadenosine <=> Adenine + 5-Methylthio-D-ribose  (cytosol)
   Genes: 1590_._341_._peg_._1637 and 1590_._341_._peg_._1637

3. S-Adenosyl-L-homocysteine homocysteinylribohydrolase (rxn00143_c), EC 3.2.2.9
   H2O + S-Adenosyl-homocysteine <=> Adenine + S-Ribosylhomocysteine  (cytosol)
   Genes: 1590_._341_._peg_._1637 and 1590_._341_._peg_._1637

4. L-Cysteine hydrogen-sulfide-lyase (deaminating; pyruvate-forming) (rxn00566_c), EC 4.1.99.1, 4.4.1.1, 4.4.1.28
   H2O + L-Cysteine => NH3 + Pyruvate + H+ + H2S  (cytosol)
   Genes: 1590_._341_._peg_._715

5. O4-succinyl-L-homoserine:hydrogen sulfide S-(3-amino-3-carboxypropyl)transferase (rxn05957_c), EC 2.5.1.-, 2.5.1.48
   H2S + O-Succinyl-L-homoserine => Succinate + Homocysteine  (cytosol)
   Genes: 1590_._341_._peg_._2212

6. S-Adenosyl-L-methionine:L-homocysteine S-methyltransferase (rxn00452_c), EC 2.1.1.10
   S-Adenosyl-L-methionine + Homocysteine => S-Adenosyl-homocysteine + L-Methionine + H+  (cytosol)
   Genes: 1590_._341_._peg_._2777

7. S-Adenosyl-L-homocysteine hydrolase (rxn00141_c), EC 3.3.1.1
   H2O + S-Adenosyl-homocysteine <=> Homocysteine + Adenosine  (cytosol)
   Genes: 1590_._341_._peg_._1826

8. 5-Methyltetrahydropteroyltri-L-glutamate:L-homocysteine S-methyltransferase (rxn03052_c), EC 2.1.1.14
   Homocysteine + 5-Methyltetrahydropteroyltri-L-glutamate <=> L-Methionine + Tetrahydropteroyltri-L-glutamate  (cytosol)
   Genes: 1590_._341_._peg_._410 or 1590_._341_._peg_._972

9. ATP:L-methionine S-adenosyltransferase (rxn00126_c), EC 2.5.1.6
   H2O + ATP + L-Methionine => Phosphate + PPi + S-Adenosyl-L-methionine + H+  (cytosol)
   Genes: 1590_._341_._peg_._2780

10. 2-keto-4-methylthiobutyrate transamination (rxn05108_c), EC 2.6.1.5, 2.6.1.57
   L-Glutamate + 4-methylthio 2-oxobutyrate <=> 2-Oxoglutarate + L-Methionine  (cytosol)
   Genes: 1590_._341_._peg_._800

11. 5-Methyltetrahydrofolate:L-homocysteine S-methyltransferase (rxn00693_c), EC 2.1.1.13
   Homocysteine + 5-Methyltetrahydrofolate => L-Methionine + Tetrahydrofolate  (cytosol)

12. O-acetyl-L-homoserine:hydrogen sulfide S-(3-amino-3-carboxypropyl)transferase (rxn00952_c), EC 2.5.1.49, 4.2.99.10
   H2S + O-Acetyl-L-homoserine => Acetate + Homocysteine  (cytosol)
   Genes: 1590_._341_._peg_._2212

13. O-Acetyl-L-homoserine succinate-lyase (adding cysteine) (rxn02302_c), EC 2.5.1.48
   L-Cysteine + O-Acetyl-L-homoserine <=> Acetate + H+ + Cystathionine  (cytosol)
   Genes: 1590_._341_._peg_._1417

14. Acetyl-CoA:L-homoserine O-acetyltransferase (rxn01303_c), EC 2.3.1.31
   Acetyl-CoA + L-Homoserine => CoA + O-Acetyl-L-homoserine  (cytosol)
   Genes: 1590_._341_._peg_._2088

15. O-acetyl-L-homoserine acetate-lyase (L-homocysteine forming) (rxn06078_c)
   H2S2O3 + O-Acetyl-L-homoserine + trdrd => Acetate + H+ + Sulfite + Homocysteine + trdox  (cytosol)
   Genes: 1590_._341_._peg_._2212

16. 3-Mercaptolactate:NAD+ oxidoreductase (rxn02228_c), EC 1.1.1.27
   NAD + 3-Mercaptolactate <=> NADH + H+ + Mercaptopyruvate  (cytosol)
   Genes: 1590_._341_._peg_._1269 or 1590_._341_._peg_._2402 or 1590_._341_._peg_._2558 or 1590_._341_._peg_._2816 or 1590_._341_._peg_._808

17. Succinyl-CoA:L-homoserine O-succinyltransferase (rxn01304_c), EC 2.3.1.46
   Succinyl-CoA + L-Homoserine => CoA + O-Succinyl-L-homoserine  (cytosol)
   Genes: 1590_._341_._peg_._2213

18. O-Succinyl-L-homoserine succinate-lyase (deaminating; 2-oxobutanoate-forming) (rxn00740_c), EC 2.5.1.48, 4.3.1.-
   H2O + O-Succinyl-L-homoserine => NH3 + Succinate + H+ + 2-Oxobutyrate  (cytosol)
   Genes: 1590_._341_._peg_._1417